Pathway: Metabolic pathways - Methyloceanibacter caenitepidi (part 7 of 7)
KEGG pathway mcg01100
Organism: Methyloceanibacter caenitepidi (Prokaryotes > Bacteria > Alphaproteobacteria > Methyloceanibacter)
Projected from a reference pathway through KEGG orthologs, so not all of it need apply to this organism.
Only part of this genome's gene assignments is listed here.

## Further reactions
* 5-Oxoproline <=> L-Glutamate. ATP + 5-Oxoproline + 2 H2O <=> ADP + Orthophosphate + L-Glutamate (R00251, EC 3.5.2.9). Catalysed by 5-oxoprolinase (ATP-hydrolysing): GL4_1556.
* Propanoate <=> Propanoyl-CoA. ATP + Propanoate + CoA <=> AMP + Diphosphate + Propanoyl-CoA (R00925, EC 6.2.1.1). Catalysed by acetyl-CoA synthetase: GL4_0367.
* Propanoate <=> Propanoyl-CoA. Acetyl-CoA + Propanoate <=> Acetate + Propanoyl-CoA (R00928, EC 2.8.3.1). Catalysed by propionate CoA-transferase: GL4_0188.
* Propanoate <=> Propanoyl phosphate. ATP + Propanoate <=> ADP + Propanoyl phosphate (R01353, EC 2.7.2.1). Catalysed by acetate kinase: GL4_0383.
* D-Tagatose 6-phosphate <=> D-Tagatose 1,6-bisphosphate. D-Tagatose 6-phosphate + ATP <=> D-Tagatose 1,6-bisphosphate + ADP (R03236, EC 2.7.1.11). Catalysed by ATP-dependent phosphofructokinase / diphosphate-dependent phosphofructokinase: GL4_0665.
* Agmatine <=> N-Carbamoylputrescine. Agmatine + H2O <=> N-Carbamoylputrescine + Ammonia (R01416, EC 3.5.3.12). Catalysed by agmatine deiminase: GL4_2768.
* N-Carbamoylputrescine <=> Putrescine. N-Carbamoylputrescine + H2O <=> Putrescine + CO2 + Ammonia (R01152, EC 3.5.1.53). Catalysed by N-carbamoylputrescine amidase: GL4_2769.
* L-Adrenaline <=> L-Metanephrine. S-Adenosyl-L-methionine + L-Adrenaline <=> S-Adenosyl-L-homocysteine + L-Metanephrine (R02920, EC 2.1.1.6). Catalysed by catechol O-methyltransferase: GL4_1073.
* 3,4-Dihydroxymandelaldehyde <=> 3,4-Dihydroxyphenylethyleneglycol. 3,4-Dihydroxyphenylethyleneglycol + NAD+ <=> 3,4-Dihydroxymandelaldehyde + NADH + H+ (R04880, EC 1.1.1.1). Catalysed by alcohol dehydrogenase, propanol-preferring: GL4_0818.
* 3,4-Dihydroxyphenylethyleneglycol <=> 3-Methoxy-4-hydroxyphenylethyleneglycol. S-Adenosyl-L-methionine + 3,4-Dihydroxyphenylethyleneglycol <=> S-Adenosyl-L-homocysteine + 3-Methoxy-4-hydroxyphenylethyleneglycol (R04881, EC 2.1.1.6). Catalysed by catechol O-methyltransferase: GL4_1073.
* 3,4-Dihydroxymandelate <=> 3-Methoxy-4-hydroxymandelate. S-Adenosyl-L-methionine + 3,4-Dihydroxymandelate <=> S-Adenosyl-L-homocysteine + 3-Methoxy-4-hydroxymandelate (R04887, EC 2.1.1.6). Catalysed by catechol O-methyltransferase: GL4_1073.
* L-Noradrenaline <=> L-Normetanephrine. S-Adenosyl-L-methionine + L-Noradrenaline <=> S-Adenosyl-L-homocysteine + L-Normetanephrine (R02534, EC 2.1.1.6). Catalysed by catechol O-methyltransferase: GL4_1073.
* L-Glutamate 5-semialdehyde <=> L-Glutamate. L-Glutamate 5-semialdehyde + NAD+ + H2O <=> L-Glutamate + NADH + H+ (R00245, EC 1.2.1.88). Catalysed by RHH-type transcriptional regulator, proline utilization regulon repressor / proline dehydrogenase / delta 1-pyrroline-5-carboxylate dehydrogenase: GL4_2240.
* 3'-Phosphoadenylyl sulfate <=> Adenylyl sulfate. 3'-Phosphoadenylyl sulfate + H2O <=> Adenylyl sulfate + Orthophosphate (R00508, EC 3.1.3.7). Catalysed by 3'(2'), 5'-bisphosphate nucleotidase: GL4_2828.
* sn-Glycerol 3-phosphate <=> Glycerone phosphate. sn-Glycerol 3-phosphate + NAD+ <=> Glycerone phosphate + NADH + H+ (R00842, EC 1.1.1.94). Catalysed by glycerol-3-phosphate dehydrogenase (NAD(P)+): GL4_0371.
* sn-Glycerol 3-phosphate <=> Glycerone phosphate. sn-Glycerol 3-phosphate + NADP+ <=> Glycerone phosphate + NADPH + H+ (R00844, EC 1.1.1.94). Catalysed by glycerol-3-phosphate dehydrogenase (NAD(P)+): GL4_0371.
* sn-Glycerol 3-phosphate <=> Glycerol. ATP + Glycerol <=> ADP + sn-Glycerol 3-phosphate (R00847, EC 2.7.1.30). Catalysed by glycerol kinase: GL4_2367.
* sn-Glycerol 3-phosphate <=> Glycerone phosphate. sn-Glycerol 3-phosphate + FAD <=> Glycerone phosphate + FADH2 (R00848, EC 1.1.5.3). Catalysed by glycerol-3-phosphate dehydrogenase: GL4_3134.
* sn-Glycerol 3-phosphate <=> 1-Acyl-sn-glycerol 3-phosphate. Acyl phosphate + sn-Glycerol 3-phosphate <=> 1-Acyl-sn-glycerol 3-phosphate + Orthophosphate (R12241, EC 2.3.1.275). Catalysed by acyl phosphate:glycerol-3-phosphate acyltransferase: GL4_2218.
* 1,2-Diacyl-sn-glycerol <=> Phosphatidate. ATP + 1,2-Diacyl-sn-glycerol <=> ADP + Phosphatidate (R02240, EC 2.7.1.107). Catalysed by diacylglycerol kinase (ATP): GL4_3012.
* Taurocholate <=> Cholic acid. Taurocholate + H2O <=> Cholic acid + Taurine (R02797, EC 3.5.1.24). Catalysed by choloylglycine hydrolase: GL4_0503.
* Glycocholate <=> Cholic acid. Glycocholate + H2O <=> Cholic acid + Glycine (R05835, EC 3.5.1.24). Catalysed by choloylglycine hydrolase: GL4_0503.
* Phosphatidylethanolamine <=> Phosphatidate. Phosphatidylethanolamine + H2O <=> Ethanolamine + Phosphatidate (R02051, EC 3.1.4.4). Catalysed by phospholipase D1/2: GL4_0147.
* Ethanolamine <=> Acetaldehyde. Ethanolamine <=> Acetaldehyde + Ammonia (R00749, EC 4.3.1.7). Catalysed by ethanolamine ammonia-lyase large subunit: GL4_1400; ethanolamine ammonia-lyase small subunit: GL4_1399.
* CDP-diacylglycerol + Phosphatidylglycerol <=> Cardiolipin. Phosphatidylglycerol + CDP-diacylglycerol <=> Cardiolipin + CMP (R02030, EC 2.7.8.41). Catalysed by cardiolipin synthase (CMP-forming): GL4_2412, GL4_2680.
* D-Glucose 6-phosphate <=> D-Glucose. ATP + D-Glucose <=> ADP + D-Glucose 6-phosphate (R00299, EC 2.7.1.2). Catalysed by glucokinase: GL4_1373.
* D-Glucose 6-phosphate <=> D-Fructose 6-phosphate (R00771, EC 5.3.1.9). Catalysed by glucose-6-phosphate isomerase: GL4_1336.
* D-Ornithine <=> 5-Amino-2-oxopentanoic acid. D-Ornithine + 2-Oxo acid <=> 5-Amino-2-oxopentanoic acid + D-Amino acid (R02459, EC 2.6.1.21). Catalysed by D-alanine transaminase: GL4_1632.
* Glutathione <=> Cys-Gly. Glutathione + H2O <=> Cys-Gly + L-Glutamate (R00494, EC 3.4.19.13). Catalysed by gamma-glutamyltranspeptidase / glutathione hydrolase: GL4_3149.
* Cys-Gly <=> Glycine + L-Cysteine. Cys-Gly + H2O <=> L-Cysteine + Glycine (R00899, EC 3.4.11.2). Catalysed by aminopeptidase N: GL4_2536.
* Glutathione <=> (5-L-Glutamyl)-L-amino acid. Glutathione + L-Amino acid <=> Cys-Gly + (5-L-Glutamyl)-L-amino acid (R01262, EC 2.3.2.2). Catalysed by gamma-glutamyltranspeptidase / glutathione hydrolase: GL4_3149.
* Glutathione <=> R-S-Glutathione. RX + Glutathione <=> Halide + R-S-Glutathione (R03522, EC 2.5.1.18). Catalysed by prostaglandin-H2 D-isomerase / glutathione transferase: GL4_2957.
* R-S-Glutathione <=> R-S-Cysteinylglycine. R-S-Glutathione + H2O <=> R-S-Cysteinylglycine + L-Glutamate (R03916, EC 2.3.2.2). Catalysed by gamma-glutamyltranspeptidase / glutathione hydrolase: GL4_3149.
* R-S-Cysteinylglycine <=> S-Substituted L-cysteine. R-S-Cysteinylglycine + H2O <=> S-Substituted L-cysteine + Glycine (R04951, EC 3.4.11.2). Catalysed by aminopeptidase N: GL4_2536.
* Glutathione disulfide <=> Glutathione. 2 Glutathione + NADP+ <=> Glutathione disulfide + NADPH + H+ (R00115, EC 1.8.1.7). Catalysed by glutathione reductase (NADPH): GL4_2478.
* Glutathione disulfide <=> Glutathione. 2 Glutathione + ROOH <=> Glutathione disulfide + H2O + ROH (R12578, EC 1.11.1.27). Catalysed by glutaredoxin/glutathione-dependent peroxiredoxin: GL4_1001.
* Nitroalkane <=> Nitrite. Ethylnitronate + Oxygen + Reduced FMN <=> Acetaldehyde + Nitrite + FMN + H2O (R00025, EC 1.13.12.16). Catalysed by nitronate monooxygenase: GL4_0285.
* Peptide <=> L-Proline. Peptide + H2O <=> L-Proline + Peptide (R00135, EC 3.4.11.5). Catalysed by proline iminopeptidase: GL4_0877.
* ITP <=> IMP. ITP + H2O <=> IMP + Diphosphate (R00720, EC 3.6.1.66). Catalysed by XTP/dITP diphosphohydrolase: GL4_0462; nucleoside triphosphate diphosphatase: GL4_2151.
* ITP <=> IDP. ATP + IDP <=> ADP + ITP (R00722, EC 2.7.4.6). Catalysed by nucleoside-diphosphate kinase: GL4_2419.
* Ethanol <=> Acetaldehyde. Ethanol + NAD+ <=> Acetaldehyde + NADH + H+ (R00754, EC 1.1.1.1). Catalysed by alcohol dehydrogenase, propanol-preferring: GL4_0818.
* D-Ribose <=> D-Ribose 5-phosphate. ATP + D-Ribose <=> ADP + D-Ribose 5-phosphate (R01051, EC 2.7.1.15). Catalysed by ribokinase: GL4_0909.
* O-Acetyl-L-homoserine <=> L-Homocysteine. O-Acetyl-L-homoserine + Hydrogen sulfide <=> L-Homocysteine + Acetate (R01287, EC 2.5.1.49). Catalysed by O-acetylhomoserine (thiol)-lyase: GL4_2003.
* D-Xylose <=> D-Xylonolactone. D-Xylose + NAD+ <=> D-Xylonolactone + NADH + H+ (R01429, EC 1.1.1.175). Catalysed by D-xylose 1-dehydrogenase: GL4_0243.
* D-Xylonolactone <=> D-Xylonate. D-Xylonolactone + H2O <=> D-Xylonate (R02427, EC 3.1.1.110). Catalysed by xylono-1,5-lactonase: GL4_0247.
* Cob(I)alamin <=> Cobamide coenzyme. ATP + Cob(I)alamin <=> Triphosphate + Cobamide coenzyme (R01492, EC 2.5.1.17). Catalysed by cob(I)alamin adenosyltransferase: GL4_3332; cob(I)alamin adenosyltransferase: GL4_0410.
* Deoxycytidine <=> dCMP. dCMP + H2O <=> Deoxycytidine + Orthophosphate (R01664, EC 3.1.3.5, 3.1.3.89). Catalysed by 5'/3'-nucleotidase: GL4_1830; 5'-nucleotidase: GL4_0602, GL4_1060.
* Butanoic acid <=> Butanoyl-CoA. Butanoyl-CoA + Acetate <=> Butanoic acid + Acetyl-CoA (R01179, EC 2.8.3.8). Catalysed by acetate CoA/acetoacetate CoA-transferase alpha subunit: GL4_1314; acetate CoA/acetoacetate CoA-transferase beta subunit: GL4_1315.
* Pyridoxal <=> Pyridoxamine. Pyridoxamine + H2O + Oxygen <=> Pyridoxal + Ammonia + Hydrogen peroxide (R01710, EC 1.4.3.5). Catalysed by pyridoxamine 5'-phosphate oxidase: GL4_1092.
* Pyridoxal <=> Pyridoxine. Pyridoxine + Oxygen <=> Pyridoxal + Hydrogen peroxide (R01711, EC 1.4.3.5). Catalysed by pyridoxamine 5'-phosphate oxidase: GL4_1092.
* (R)-S-Lactoylglutathione <=> (R)-Lactate. (R)-S-Lactoylglutathione + H2O <=> Glutathione + (R)-Lactate (R01736, EC 3.1.2.6). Catalysed by hydroxyacylglutathione hydrolase: GL4_0017.
* O-Acetyl-L-homoserine <=> L-Homoserine. Acetyl-CoA + L-Homoserine <=> CoA + O-Acetyl-L-homoserine (R01776, EC 2.3.1.31). Catalysed by homoserine O-acetyltransferase/O-succinyltransferase: GL4_0792.
* O-Acetyl-L-homoserine <=> L-Homocysteine. O-Acetyl-L-homoserine + Thiosulfate + Thioredoxin + H+ <=> L-Homocysteine + Sulfite + Thioredoxin disulfide + Acetate (R02026). Catalysed by cystathionine gamma-synthase: GL4_1139; O-acetylhomoserine (thiol)-lyase: GL4_2003.
* Prostaglandin D2 <=> Prostaglandin H2. Prostaglandin H2 <=> Prostaglandin D2 (R02266, EC 5.3.99.2). Catalysed by prostaglandin-H2 D-isomerase / glutathione transferase: GL4_2957.
* Nicotinamide-beta-riboside <=> Nicotinamide D-ribonucleotide. Nicotinamide D-ribonucleotide + H2O <=> Nicotinamide-beta-riboside + Orthophosphate (R02323, EC 3.1.3.5). Catalysed by 5'/3'-nucleotidase: GL4_1830.
* Nicotinamide D-ribonucleotide <=> NAD+. NAD+ + H2O <=> AMP + Nicotinamide D-ribonucleotide (R00103, EC 3.6.1.9). Catalysed by nucleoside triphosphate diphosphatase: GL4_2151.
* Nicotinamide D-ribonucleotide <=> NAD+. ATP + Nicotinamide D-ribonucleotide <=> Diphosphate + NAD+ (R00137, EC 2.7.7.18). Catalysed by nicotinate-nucleotide adenylyltransferase: GL4_0124.
* Nicotinamide D-ribonucleotide <=> Nicotinate D-ribonucleotide. Nicotinamide D-ribonucleotide + H2O <=> Nicotinate D-ribonucleotide + Ammonia (R02322, EC 3.5.1.42). Catalysed by nicotinamide-nucleotide amidase: GL4_2143.
* Deoxyuridine <=> dUMP. dUMP + H2O <=> Deoxyuridine + Orthophosphate (R02102, EC 3.1.3.5, 3.1.3.89). Catalysed by 5'/3'-nucleotidase: GL4_1830; 5'-nucleotidase: GL4_0602, GL4_1060.
* (R)-S-Lactoylglutathione <=> Methylglyoxal. (R)-S-Lactoylglutathione <=> Glutathione + Methylglyoxal (R02530, EC 4.4.1.5). Catalysed by lactoylglutathione lyase: GL4_2018.
* beta-D-Fructose 6-phosphate <=> alpha-D-Glucose 6-phosphate. alpha-D-Glucose 6-phosphate <=> beta-D-Fructose 6-phosphate (R02740, EC 5.3.1.9). Catalysed by glucose-6-phosphate isomerase: GL4_1336.
* 2-Deoxy-D-ribose 5-phosphate <=> Deoxyribose. 2-Deoxy-D-ribose 5-phosphate + ADP <=> Deoxyribose + ATP (R02750, EC 2.7.1.15). Catalysed by ribokinase: GL4_0909.
* (3R)-3-Hydroxyacyl-[acyl-carrier protein] <=> trans-2,3-Dehydroacyl-[acyl-carrier protein]. (3R)-3-Hydroxyacyl-[acyl-carrier protein] <=> trans-2,3-Dehydroacyl-[acyl-carrier protein] + H2O (R10208, EC 4.2.1.59). Catalysed by 3-hydroxyacyl-[acyl-carrier protein] dehydratase / trans-2-decenoyl-[acyl-carrier protein] isomerase: GL4_0696; 3-hydroxyacyl-[acyl-carrier-protein] dehydratase: GL4_2100.
* UDP-N-acetylmuramoyl-L-alanine <=> UDP-N-acetylmuramoyl-L-alanyl-D-glutamate. ATP + UDP-N-acetylmuramoyl-L-alanine + D-Glutamate <=> ADP + Orthophosphate + UDP-N-acetylmuramoyl-L-alanyl-D-glutamate (R02783, EC 6.3.2.9). Catalysed by UDP-N-acetylmuramoylalanine--D-glutamate ligase: GL4_1575.
* UDP-N-acetylmuramoyl-L-alanyl-gamma-D-glutamyl-L-lysine <=> UDPMurNAc(oyl-L-Ala-D-gamma-Glu-L-Lys-D-Ala-D-Ala). ATP + UDP-N-acetylmuramoyl-L-alanyl-gamma-D-glutamyl-L-lysine + D-Alanyl-D-alanine <=> ADP + Orthophosphate + UDPMurNAc(oyl-L-Ala-D-gamma-Glu-L-Lys-D-Ala-D-Ala) (R04573, EC 6.3.2.10). Catalysed by UDP-N-acetylmuramoyl-tripeptide--D-alanyl-D-alanine ligase: GL4_1573.
* UDPMurNAc(oyl-L-Ala-D-gamma-Glu-L-Lys-D-Ala-D-Ala) <=> MurAc(oyl-L-Ala-D-gamma-Glu-L-Lys-D-Ala-D-Ala)-diphospho-undecaprenol. UDPMurNAc(oyl-L-Ala-D-gamma-Glu-L-Lys-D-Ala-D-Ala) + di-trans,poly-cis-Undecaprenyl phosphate <=> UMP + MurAc(oyl-L-Ala-D-gamma-Glu-L-Lys-D-Ala-D-Ala)-diphospho-undecaprenol (R05629, EC 2.7.8.13). Catalysed by phospho-N-acetylmuramoyl-pentapeptide-transferase: GL4_1574.
* MurAc(oyl-L-Ala-D-gamma-Glu-L-Lys-D-Ala-D-Ala)-diphospho-undecaprenol <=> Undecaprenyl-diphospho-N-acetylmuramoyl-(N-acetylglucosamine)-L-alanyl-gamma-D-glutamyl-L-lysyl-D-alanyl-D-alanine. MurAc(oyl-L-Ala-D-gamma-Glu-L-Lys-D-Ala-D-Ala)-diphospho-undecaprenol + UDP-N-acetyl-alpha-D-glucosamine <=> Undecaprenyl-diphospho-N-acetylmuramoyl-(N-acetylglucosamine)-L-alanyl-gamma-D-glutamyl-L-lysyl-D-alanyl-D-alanine + UDP (R05662, EC 2.4.1.227). Catalysed by UDP-N-acetylglucosamine--N-acetylmuramyl-(pentapeptide) pyrophosphoryl-undecaprenol N-acetylglucosamine transferase: GL4_1577.
* XTP <=> Xanthosine 5'-phosphate. XTP + H2O <=> Xanthosine 5'-phosphate + Diphosphate (R02720, EC 3.6.1.66). Catalysed by XTP/dITP diphosphohydrolase: GL4_0462.
* Pantetheine <=> Pantetheine 4'-phosphate. ATP + Pantetheine <=> ADP + Pantetheine 4'-phosphate (R02971, EC 2.7.1.33). Catalysed by type I pantothenate kinase: GL4_0297.
* UDP-N-acetylmuramoyl-L-alanine <=> UDP-N-acetylmuramate. ATP + UDP-N-acetylmuramate + L-Alanine <=> ADP + Orthophosphate + UDP-N-acetylmuramoyl-L-alanine (R03193, EC 6.3.2.8). Catalysed by UDP-N-acetylmuramate--alanine ligase: GL4_0392, GL4_1578.
* O-Acetyl-L-homoserine <=> L-Cystathionine. O-Acetyl-L-homoserine + L-Cysteine <=> L-Cystathionine + Acetate (R03217, EC 2.5.1.48). Catalysed by cystathionine gamma-synthase: GL4_1139.
* 2',3'-Cyclic AMP <=> 3'-AMP. 2',3'-Cyclic AMP + H2O <=> 3'-AMP (R03537, EC 3.1.4.16). Catalysed by 2',3'-cyclic-nucleotide 2'-phosphodiesterase: GL4_3016.
* 3'-AMP <=> Adenosine. 3'-AMP + H2O <=> Adenosine + Orthophosphate (R01562, EC 3.1.3.6). Catalysed by 5'/3'-nucleotidase: GL4_1830.
* 2',3'-Cyclic UMP <=> 3'-UMP. 2',3'-Cyclic UMP + H2O <=> 3'-UMP (R03538, EC 3.1.4.16). Catalysed by 2',3'-cyclic-nucleotide 2'-phosphodiesterase: GL4_3016.
* 3'-UMP <=> Uridine. 3'-UMP + H2O <=> Uridine + Orthophosphate (R01877, EC 3.1.3.6). Catalysed by 5'/3'-nucleotidase: GL4_1830.
* Carbamate <=> Carbamoyl phosphate. ATP + Carbamate <=> ADP + Carbamoyl phosphate (R01395, EC 6.3.5.5). Catalysed by carbamoyl-phosphate synthase large subunit: GL4_1378; carbamoyl-phosphate synthase small subunit: GL4_1379.
* L-Selenocysteine <=> L-Alanine + Hydrogen selenide. L-Selenocysteine + Reduced acceptor <=> Hydrogen selenide + L-Alanine + Acceptor (R03599, EC 4.4.1.16). Catalysed by cysteine desulfurase / selenocysteine lyase: GL4_1755.
* Phylloquinone <=> Phylloquinol. Phylloquinone + NADH + H+ <=> Phylloquinol + NAD+ (R03816, EC 1.6.5.2). Catalysed by NAD(P)H dehydrogenase (quinone): GL4_2741.
* Glutaminyl-tRNA <=> L-Glutamyl-tRNA(Gln). Glutaminyl-tRNA + L-Glutamate + Orthophosphate + ADP <=> L-Glutamyl-tRNA(Gln) + L-Glutamine + ATP + H2O (R03905, EC 6.3.5.7). Catalysed by aspartyl-tRNA(Asn)/glutamyl-tRNA(Gln) amidotransferase subunit A: GL4_2208; aspartyl-tRNA(Asn)/glutamyl-tRNA(Gln) amidotransferase subunit B: GL4_2205; aspartyl-tRNA(Asn)/glutamyl-tRNA(Gln) amidotransferase subunit C: GL4_2209.
* 2',3'-Cyclic CMP <=> 3'-CMP. 2',3'-Cyclic CMP + H2O <=> 3'-CMP (R03929, EC 3.1.4.16). Catalysed by 2',3'-cyclic-nucleotide 2'-phosphodiesterase: GL4_3016.
* 3'-CMP <=> Cytidine. 3'-CMP + H2O <=> Cytidine + Orthophosphate (R02370, EC 3.1.3.6). Catalysed by 5'/3'-nucleotidase: GL4_1830.
* 3-Hydroxyisovaleryl-CoA <=> 3-Methylcrotonyl-CoA. 3-Hydroxyisovaleryl-CoA <=> 3-Methylcrotonyl-CoA + H2O (R04137, EC 4.2.1.17). Catalysed by enoyl-CoA hydratase: GL4_0685; 3-hydroxyacyl-CoA dehydrogenase / enoyl-CoA hydratase / 3-hydroxybutyryl-CoA epimerase: GL4_1718.
* (2S,3S)-3-Hydroxy-2-methylbutanoyl-CoA <=> 2-Methylacetoacetyl-CoA. (2S,3S)-3-Hydroxy-2-methylbutanoyl-CoA + NAD+ <=> 2-Methylacetoacetyl-CoA + NADH + H+ (R04203, EC 1.1.1.35). Catalysed by 3-hydroxyacyl-CoA dehydrogenase / enoyl-CoA hydratase / 3-hydroxybutyryl-CoA epimerase: GL4_1718.
* (2S,3S)-3-Hydroxy-2-methylbutanoyl-CoA <=> 2-Methylbut-2-enoyl-CoA. (2S,3S)-3-Hydroxy-2-methylbutanoyl-CoA <=> 2-Methylbut-2-enoyl-CoA + H2O (R04204, EC 4.2.1.17). Catalysed by enoyl-CoA hydratase: GL4_0685; 3-hydroxyacyl-CoA dehydrogenase / enoyl-CoA hydratase / 3-hydroxybutyryl-CoA epimerase: GL4_1718.
* O-1-Alk-1-enyl-2-acyl-sn-glycero-3-phosphoethanolamine <=> 2-Acyl-1-(1-alkenyl)-sn-glycero-3-phosphate. O-1-Alk-1-enyl-2-acyl-sn-glycero-3-phosphoethanolamine + H2O <=> 2-Acyl-1-(1-alkenyl)-sn-glycero-3-phosphate + Ethanolamine (R07385, EC 3.1.4.4). Catalysed by phospholipase D1/2: GL4_0147.
* L-Selenocysteine <=> L-Selenocystathionine. O-Phosphorylhomoserine + L-Selenocysteine <=> L-Selenocystathionine + Orthophosphate (R04944, EC 2.5.1.48). Catalysed by cystathionine gamma-synthase: GL4_1139.
* L-Selenocystathionine <=> Selenohomocysteine. L-Selenocystathionine + H2O <=> Selenohomocysteine + Ammonia + Pyruvate (R04941, EC 4.4.1.13). Catalysed by cysteine-S-conjugate beta-lyase: GL4_2055.
* L-Selenomethionine <=> Selenomethionyl-tRNA(Met). ATP + L-Selenomethionine + tRNA(Met) <=> AMP + Diphosphate + Selenomethionyl-tRNA(Met) (R04773, EC 6.1.1.10). Catalysed by methionyl-tRNA synthetase: GL4_2182.
* L-Selenocysteine <=> L-Selenocystathionine. O-Succinyl-L-homoserine + L-Selenocysteine <=> L-Selenocystathionine + Succinate (R04946, EC 2.5.1.48). Catalysed by cystathionine gamma-synthase: GL4_1139.
* 2',3'-Cyclic GMP <=> Guanosine 3'-phosphate. 2',3'-Cyclic GMP + H2O <=> Guanosine 3'-phosphate (R05135, EC 3.1.4.16). Catalysed by 2',3'-cyclic-nucleotide 2'-phosphodiesterase: GL4_3016.
* Guanosine 3'-phosphate <=> Guanosine. Guanosine 3'-phosphate + H2O <=> Guanosine + Orthophosphate (R02148, EC 3.1.3.6). Catalysed by 5'/3'-nucleotidase: GL4_1830.
* trans-3-Chloroallyl aldehyde <=> trans-3-Chloro-2-propene-1-ol. trans-3-Chloro-2-propene-1-ol + NAD+ <=> trans-3-Chloroallyl aldehyde + NADH + H+ (R05233, EC 1.1.1.1). Catalysed by alcohol dehydrogenase, propanol-preferring: GL4_0818.
* cis-3-Chloroallyl aldehyde <=> cis-3-Chloro-2-propene-1-ol. cis-3-Chloro-2-propene-1-ol + NAD+ <=> cis-3-Chloroallyl aldehyde + NADH + H+ (R05234, EC 1.1.1.1). Catalysed by alcohol dehydrogenase, propanol-preferring: GL4_0818.
* Chloroacetaldehyde <=> 2-Chloroethanol. 2-Chloroethanol + 2 Ferricytochrome cL <=> Chloroacetaldehyde + 2 Ferrocytochrome cL + 2 H+ (R09128, EC 1.1.2.7). Catalysed by methanol dehydrogenase (cytochrome c) subunit 1: GL4_0421; methanol dehydrogenase (cytochrome c) subunit 2: GL4_0424.
* Chloroacetic acid <=> Glycolate. Chloroacetic acid + H2O <=> Glycolate + Hydrochloric acid (R05287, EC 3.8.1.2). Catalysed by 2-haloacid dehalogenase: GL4_2253.
* Biuret <=> Urea-1-carboxylate. Biuret + H2O <=> Urea-1-carboxylate + Ammonia (R05563, EC 3.5.1.84). Catalysed by biuret amidohydrolase: GL4_2335.
* Cobalt-precorrin 3 <=> Cobalt-precorrin 4. Cobalt-precorrin 3 + S-Adenosyl-L-methionine <=> Cobalt-precorrin 4 + S-Adenosyl-L-homocysteine (R05809, EC 2.1.1.131). Catalysed by precorrin-3B C17-methyltransferase / cobalt-factor III methyltransferase: GL4_0401.
* Ethanol <=> Acetaldehyde. Ethanol + 2 Ferricytochrome cL <=> Acetaldehyde + 2 Ferrocytochrome cL + 2 H+ (R09127, EC 1.1.2.7). Catalysed by methanol dehydrogenase (cytochrome c) subunit 1: GL4_0421; methanol dehydrogenase (cytochrome c) subunit 2: GL4_0424.
* (S)-2-Aminobutanoate <=> 2-Oxobutanoate. (S)-2-Aminobutanoate + 2-Oxoglutarate <=> 2-Oxobutanoate + L-Glutamate (R10991, EC 2.6.1.42). Catalysed by branched-chain amino acid aminotransferase: GL4_2687.
* (S)-2-Aminobutanoate <=> gamma-L-Glutamyl-L-2-aminobutyrate. ATP + L-Glutamate + (S)-2-Aminobutanoate <=> ADP + Orthophosphate + gamma-L-Glutamyl-L-2-aminobutyrate (R10993, EC 6.3.2.2). Catalysed by glutamate---cysteine ligase: GL4_0981.
* gamma-L-Glutamyl-L-2-aminobutyrate <=> Ophthalmate. ATP + gamma-L-Glutamyl-L-2-aminobutyrate + Glycine <=> ADP + Orthophosphate + Ophthalmate (R10994, EC 6.3.2.3). Catalysed by glutathione synthase: GL4_0458.
* H. pylori KDO2-lipid IVA <=> Stearoyl-KDO2-lipid IVA. Octadecanoyl-[acyl-carrier protein] + H. pylori KDO2-lipid IVA <=> Stearoyl-KDO2-lipid IVA + Acyl-carrier protein (R12193, EC 2.3.1.-). Catalysed by Kdo2-lipid IVA lauroyltransferase/acyltransferase: GL4_1924.
* Acyl-[acyl-carrier protein] <=> Acyl phosphate. Acyl-[acyl-carrier protein] + Orthophosphate <=> Acyl phosphate + Acyl-carrier protein (R12240, EC 2.3.1.274). Catalysed by phosphate acyltransferase: GL4_1980.
* Triuret <=> 1-Carboxybiuret. Triuret + H2O <=> 1-Carboxybiuret + Ammonia (R13636, EC 3.5.2.-). Catalysed by triuret hydrolase: GL4_2335.
* Acyl-[acyl-carrier protein] + Malonyl-[acyl-carrier protein] <=> 3-Oxoacyl-[acyl-carrier protein] + CO2 + Acyl-carrier protein (R02768, EC 2.3.1.179, 2.3.1.41). Catalysed by 3-oxoacyl-[acyl-carrier-protein] synthase I: GL4_0697; 3-oxoacyl-[acyl-carrier-protein] synthase II: GL4_2163.

## Other genes on the map
* GL4_1303: cytochrome c oxidase cbb3-type subunit I [K00404; EC 7.1.1.9]
* GL4_1304: cytochrome c oxidase cbb3-type subunit II [K00405]
* GL4_1306: cytochrome c oxidase cbb3-type subunit III [K00406]
* GL4_1305: cytochrome c oxidase cbb3-type subunit IV [K00407]
* GL4_2720: ubiquinol-cytochrome c reductase iron-sulfur subunit [K00411; EC 7.1.1.8]
* GL4_2719: ubiquinol-cytochrome c reductase cytochrome b subunit [K00412]
* GL4_2718: ubiquinol-cytochrome c reductase cytochrome c1 subunit [K00413]
* GL4_3320: cytochrome bd-I ubiquinol oxidase subunit X [K00424; EC 7.1.1.7]
* GL4_1780: stearoyl-CoA desaturase (Delta-9 desaturase) [K00507; EC 1.14.19.1]
* GL4_1342: H+-transporting ATPase [K01535; EC 7.1.2.1]
* GL4_1011: F-type H+-transporting ATPase subunit a [K02108]
* GL4_1010: F-type H+-transporting ATPase subunit c [K02110]
* GL4_0114: F-type H+/Na+-transporting ATPase subunit alpha [K02111; EC 7.1.2.2, 7.2.2.1]
* GL4_0116: F-type H+/Na+-transporting ATPase subunit beta [K02112; EC 7.1.2.2, 7.2.2.1]
* GL4_0113: F-type H+-transporting ATPase subunit delta [K02113]
* GL4_0117: F-type H+-transporting ATPase subunit epsilon [K02114]
* GL4_0115: F-type H+-transporting ATPase subunit gamma [K02115]
* GL4_0990: cytochrome c oxidase assembly protein subunit 11 [K02258]
* GL4_0986: cytochrome c oxidase subunit II [K02275; EC 7.1.1.9]
* GL4_0991: cytochrome c oxidase subunit III [K02276; EC 7.1.1.9]
* GL4_0979: cytochrome o ubiquinol oxidase subunit III [K02299]
* GL4_0980: cytochrome o ubiquinol oxidase subunit IV [K02300]
* GL4_1571: cell division protein FtsI (penicillin-binding protein 3) [K03587; EC 3.4.16.4]
* GL4_0025: peptidoglycan glycosyltransferase [K03814; EC 2.4.99.28]
* GL4_0593: NADH:quinone reductase (non-electrogenic) [K03885; EC 1.6.5.9]
* GL4_2581: multimodular transpeptidase-transglycosylase [K05366; EC 2.4.99.28, 3.4.16.4]
* GL4_0718: penicillin-binding protein 1C [K05367; EC 2.4.99.28]
* GL4_1623: penicillin-binding protein 2 [K05515; EC 3.4.16.4]
* GL4_3026: thiosulfate dehydrogenase (quinone) [K05908; EC 1.8.5.2]
* GL4_1384: serine-type D-Ala-D-Ala carboxypeptidase/endopeptidase (penicillin-binding protein 4) [K07259; EC 3.4.16.4, 3.4.21.-]
* GL4_0422: mxaJ protein [K16254]
* GL4_0423: cytochrome c-L [K16255]
* GL4_0427: mxaA protein [K16256]
* GL4_0428: mxaC protein [K16257]
* GL4_0429: mxaK protein [K16258]
* GL4_0430: mxaL protein [K16259]

## Modules complete in this genome
* Valine/isoleucine biosynthesis, pyruvate => valine / 2-oxobutanoate => isoleucine (M00019)
* Serine biosynthesis, glycerate-3P => serine (M00020)
* Cysteine biosynthesis, serine => cysteine (M00021)
* Shikimate pathway, phosphoenolpyruvate + erythrose-4P => chorismate (M00022)
* Tryptophan biosynthesis, chorismate => tryptophan (M00023)
* C10-C20 isoprenoid biosynthesis, bacteria (M00364)
* Histidine biosynthesis, PRPP => histidine (M00026)
* Ornithine biosynthesis, glutamate => ornithine (M00028)
* Formaldehyde assimilation, serine pathway (M00346)
* De novo purine biosynthesis, PRPP + glutamine => IMP (M00048)
* Adenine ribonucleotide biosynthesis, IMP => ADP,ATP (M00049)
* Pyrimidine ribonucleotide biosynthesis, UMP => UDP/UTP,CDP/CTP (M00052)
* Cytochrome c oxidase, cbb3-type (M00156)
* beta-Oxidation, acyl-CoA synthesis (M00086)
* C1-unit interconversion, prokaryotes (M00140)
* Cytochrome bd ubiquinol oxidase (M00153)
* NADH:quinone oxidoreductase, prokaryotes (M00144)
* Succinate dehydrogenase, prokaryotes (M00149)
* Citrate cycle, first carbon oxidation, oxaloacetate => 2-oxoglutarate (M00010)
* Citrate cycle, second carbon oxidation, 2-oxoglutarate => oxaloacetate (M00011)
* Glycolysis, core module involving three-carbon compounds (M00002)
* Gluconeogenesis, oxaloacetate => fructose-6P (M00003)
* Pentose phosphate pathway (Pentose phosphate cycle) (M00004)
* PRPP biosynthesis, ribose-5P => PRPP (M00005)
* Pentose phosphate pathway, oxidative phase, glucose-6P => ribulose-5P (M00006)
* Glycolysis (Embden-Meyerhof pathway), glucose => pyruvate (M00001)
* NAD biosynthesis, aspartate => quinolinate => NAD (M00115)
* Glutathione biosynthesis, glutamate => glutathione (M00118)
* Pantothenate biosynthesis, valine/L-aspartate => pantothenate (M00119)
* Pentose phosphate pathway, non-oxidative phase, fructose-6P => ribose-5P (M00007)
* Citrate cycle (TCA cycle, Krebs cycle) (M00009)
* Proline biosynthesis, glutamate => proline (M00015)
* Lysine biosynthesis, succinyl-DAP pathway, aspartate => lysine (M00016)
* Threonine biosynthesis, aspartate => homoserine => threonine (M00018)
* Coenzyme A biosynthesis, pantothenate => CoA (M00120)
* Biotin biosynthesis, pimeloyl-ACP/CoA => biotin (M00123)
* C5 isoprenoid biosynthesis, non-mevalonate pathway (M00096)
* Assimilatory sulfate reduction, sulfate => H2S (M00176)
* Cytochrome bc1 complex respiratory unit (M00151)
* Cytochrome c oxidase, prokaryotes (M00155)
* UDP-Glc biosynthesis, Glc => UDP-Glc (M00549)
* Glycine cleavage system (M00621)
* Cytochrome o ubiquinol oxidase (M00417)
* Assimilatory nitrate reduction, nitrate => ammonia (M00531)
* Pimeloyl-ACP biosynthesis, BioC-BioH pathway, malonyl-ACP => pimeloyl-ACP (M00572)
* F-type ATPase, prokaryotes and chloroplasts (M00157)
* Leucine biosynthesis, 2-oxoisovalerate => 2-oxoisocaproate (M00432)
* Fatty acid biosynthesis, initiation (M00082)
* Fatty acid biosynthesis, elongation (M00083)
* CAM (Crassulacean acid metabolism), dark (M00168)
* Pyruvate oxidation, pyruvate => acetyl-CoA (M00307)
* Phosphatidylcholine (PC) biosynthesis, PE => PC (M00091)
* Phosphatidylethanolamine (PE) biosynthesis, PA => PS => PE (M00093)
* Arginine biosynthesis, ornithine => arginine (M00844)
* Lipoic acid biosynthesis, plants and bacteria, octanoyl-ACP => dihydrolipoyl-E2/H (M00881)
* Proline degradation, proline => glutamate (M00970)
* UDP-GlcNAc biosynthesis, prokaryotes, Fru-6P => UDP-GlcNAc (M00909)
* UDP-MurNAc biosynthesis, Fru-6P => UDP-MurNAc (M00995)
* GDP-L-Fuc biosynthesis, GDP-Man => GDP-L-Fuc (M01016)
* PreQ1 biosynthesis, GTP => 7-Aminomethyl-7-deazaguanine (M00988)
* UDP-GlcA/GalA biosynthesis, UDP-Glc => UDP-GlcA => UDP-GalA (M00999)
* Sulfide oxidation, sulfide => sulfur (M00985)
* GDP-Man biosynthesis, Fru-6P => GDP-Man (M01000)

## Related pathways
* Glycolysis / Gluconeogenesis; Citrate cycle (TCA cycle); Pentose phosphate pathway; Pentose and glucuronate interconversions; Fructose and mannose metabolism; Galactose metabolism; Ascorbate and aldarate metabolism; Fatty acid biosynthesis; Fatty acid degradation; Steroid biosynthesis; Secondary bile acid biosynthesis; Ubiquinone and other terpenoid-quinone biosynthesis; Oxidative phosphorylation; Arginine biosynthesis; Purine metabolism; Pyrimidine metabolism; Alanine, aspartate and glutamate metabolism; Glycine, serine and threonine metabolism; Monobactam biosynthesis; Cysteine and methionine metabolism; Valine, leucine and isoleucine degradation; Valine, leucine and isoleucine biosynthesis; Lysine biosynthesis; Lysine degradation; Arginine and proline metabolism; Carbapenem biosynthesis; Histidine metabolism; Tyrosine metabolism; Phenylalanine metabolism; Benzoate degradation; Tryptophan metabolism; Phenylalanine, tyrosine and tryptophan biosynthesis; Novobiocin biosynthesis; Phenazine biosynthesis; beta-Alanine metabolism; Taurine and hypotaurine metabolism; Selenocompound metabolism; Cyanoamino acid metabolism; D-Amino acid metabolism; Glutathione metabolism; Starch and sucrose metabolism; Amino sugar and nucleotide sugar metabolism; Streptomycin biosynthesis; Lipopolysaccharide biosynthesis; O-Antigen nucleotide sugar biosynthesis; Exopolysaccharide biosynthesis; Peptidoglycan biosynthesis; Teichoic acid biosynthesis; Glycerolipid metabolism; Inositol phosphate metabolism; Glycerophospholipid metabolism; Pyruvate metabolism; Chloroalkane and chloroalkene degradation; Naphthalene degradation; Aminobenzoate degradation; Glyoxylate and dicarboxylate metabolism; Nitrotoluene degradation; Propanoate metabolism; Styrene degradation; Butanoate metabolism; C5-Branched dibasic acid metabolism; One carbon pool by folate; Methane metabolism; Carbon fixation by Calvin cycle; Other carbon fixation pathways; Thiamine metabolism; Riboflavin metabolism; Vitamin B6 metabolism; Nicotinate and nicotinamide metabolism; Pantothenate and CoA biosynthesis; Biotin metabolism; Lipoic acid metabolism; Folate biosynthesis; Porphyrin metabolism; Terpenoid backbone biosynthesis; Carotenoid biosynthesis; Pinene, camphor and geraniol degradation; Nitrogen metabolism; Sulfur metabolism; Caprolactam degradation; Biosynthesis of various plant secondary metabolites; Biosynthesis of unsaturated fatty acids
